S96_minglc_871_04-11-2021 (andreas-wagner-uzh/community-assembly-2022): Glycine, serine and threonine metabolism
Organism: an organism or community that the file does not name
7 reactions.
The model file names no subsystems; reactions are grouped by the subsystem or pathway that their identifiers have in BiGG, VMH, KEGG or MetaCyc, so a group may be only a fragment of its pathway.

1. Succinyl-CoA:glycine C-succinyl-transferase(decarboxylating)
   Glycine + Succinyl-CoA → CoA + CO2 + 5aop  (cytosol)

2. L-2-Amino-3-hydroxypropionic acid racemase
   L-Serine ⇌ ser-D  (cytosol)

3. CYSTATHIONINE-BETA-SYNTHASE-RXN
   L-Serine + Homocysteine → H2O + (2R)-2-azaniumyl-4-{[(2R)-2-azaniumyl-2-carboxylatoethyl]sulfanyl}butanoate  (cytosol)

4. D-Glycerate-3-phosphate phosphohydrolase
   H2O + 3pg → Phosphate + glyc-R  (cytosol)

5. Glycine:2-oxoglutarate aminotransferase
   2-Oxoglutarate + Glycine ⇌ L-Glutamate + glx  (cytosol)

6. L-Serine hydro-lyase (adding homocysteine)
   L-Serine + H2S → H2O + L-Cysteine  (cytosol)

7. L-2,4-diaminobutanoate carboxy-lyase
   L-2,4-Diaminobutyrate ⇌ CO2 + 1,3-Propanediamine  (cytosol)